Murein Biosynthesis in Rikenella microfusus DSM 15922
Subsystem of EMBL GEMs Rikenella microfusus DSM 15922, a genome-scale metabolic model of Rikenella microfusus DSM 15922. It holds 9 reactions and 4 genes.
The model file names no subsystems; reactions are grouped by the subsystem or pathway that their identifiers have in BiGG, VMH, KEGG or MetaCyc, so a group may be only a fragment of its pathway.

- H2O + Two linked disacharide pentapeptide and tripeptide murein units (uncrosslinked, middle of chain) -> D-Alanine + Two linked disacharide tetrapeptide and tripeptide murein units (uncrosslinked, middle of chain) in the periplasm. Murein D,D-carboxypeptidase (murein5p3p) (periplasm) (EC 3.4.16.4), no gene assigned.
- 2 Undecaprenyl-diphospho-N-acetylmuramoyl-(N-acetylglucosamine)-L-ala-D-glu-meso-2,6-diaminopimeloyl-D-ala-D-ala [cytosol] -> 2 H+ [cytosol] + 2 Undecaprenyl diphosphate [cytosol] + Two linked disacharide pentapeptide murein units (uncrosslinked, middle of chain) [periplasm]. Murein polymerizing transglycosylase, encoded by RIKMI_RS0107265 [WP_051214570_1] or RIKMI_RS13270 [WP_084135206_1] or RIKMI_RS13485 [WP_084135232_1].
- Two linked disacharide pentapeptide murein units (uncrosslinked, middle of chain) -> D-Alanine + Two disacharide linked murein units, pentapeptide crosslinked tetrapeptide (A2pm->D-ala) (middle of chain) in the periplasm. Murein crosslinking transpeptidase 1A:(A2pm->D-ala) (periplasm), encoded by mrdA [WP_027290391_1].
- H2O + Two disacharide linked murein units, pentapeptide crosslinked tetrapeptide (A2pm->D-ala) (middle of chain) -> D-Alanine + Two disacharide linked murein units, tetrapeptide corsslinked tetrapeptide (A2pm->D-ala) (middle of chain) in the periplasm. Murein D,D-carboxypeptidase (murein5px4p) (periplasm) (EC 3.4.16.4), no gene assigned.
- Two linked disacharide pentapeptide murein units (uncrosslinked, middle of chain) -> D-Alanyl-D-alanine + Two disacharide linked murein units, pentapeptide corsslinked tripeptide (A2pm->A2pm) (middle of chain) in the periplasm. Murein crosslinking transpeptidase 1B:(A2pm->A2pm) (periplasm), encoded by mrdA [WP_027290391_1].
- H2O + Two disacharide linked murein units, pentapeptide corsslinked tripeptide (A2pm->A2pm) (middle of chain) -> D-Alanyl-D-alanine + Two disacharide linked murein units, tripeptide crosslinked tripeptide (A2pm->A2pm) (middle of chain) in the periplasm. Murein L,D-carboxypeptidase (murein5px3p) (periplasm) (EC 3.4.17.13), no gene assigned.
- Undecaprenyl-diphospho-N-acetylmuramoyl-(N-acetylglucosamine)-L-ala-D-glu-meso-2,6-diaminopimeloyl-D-ala-D-ala [cytosol] + Two linked disacharide pentapeptide murein units (uncrosslinked, middle of chain) [periplasm] -> H+ [cytosol] + Undecaprenyl diphosphate [cytosol] + Three linked disacharide pentapeptide murein units (uncrosslinked, middle of chain) [periplasm]. Murein polymerizing transglycosylase 2 (three linked units), encoded by RIKMI_RS0107265 [WP_051214570_1].
- Three linked disacharide pentapeptide murein units (uncrosslinked, middle of chain) -> 2 D-Alanine + Three disacharide linked murein units (pentapeptide crosslinked tetrapeptide (A2pm->D-ala) tetrapeptide corsslinked tetrapeptide (A2pm->D-ala)) (middle of chain) in the periplasm. Murein crosslinking transpeptidase 1A:(A2pm->D-ala) (periplasm), encoded by mrdA [WP_027290391_1].
- H2O + Three disacharide linked murein units (pentapeptide crosslinked tetrapeptide (A2pm->D-ala) tetrapeptide corsslinked tetrapeptide (A2pm->D-ala)) (middle of chain) -> D-Alanine + Three disacharide linked murein units (tetrapeptide crosslinked tetrapeptide (A2pm->D-ala) & tetrapeptide corsslinked tetrapeptide (A2pm->D-ala)) (middle of chain) in the periplasm. Murein D,D-carboxypeptidase (murein5px4px4p) (periplasm) (EC 3.4.16.4), no gene assigned.